1118054.3 (emmamglass/ProbioticsAndWomensHealth): Inositol phosphate metabolism
Organism: Brevibacillus massiliensis
4 reactions and 6 genes.
The model file names no subsystems; reactions are grouped by the subsystem or pathway that their identifiers have in BiGG, VMH, KEGG or MetaCyc, so a group may be only a fragment of its pathway.
Gene identifiers with a prefix, such as bagr:BA6348_09400, appear to be sequence matches in KEGG and can belong to other species.

reaction | equation | compartment | EC | gene rule | PMID
1D-myo-Inositol 1-phosphate phosphohydrolase | Inositol 1-phosphate + H2O => L-Inositol + Phosphate | cytosol | 3.1.3.25 | bagr:BA6348_09400 or bfm:BP422_00935 or bagr:BA6348_09610 or pms:KNP414_05196 | -
1D-myo-Inositol 4-phosphate phosphohydrolase | Inositol 4-phosphate + H2O => Phosphate + L-Inositol | cytosol | 3.1.3.25 | bagr:BA6348_09400 or bfm:BP422_00935 or bagr:BA6348_09610 or pms:KNP414_05196 | -
D-Chiro-Inositol:Nad+ Oxidoreductase | (+)-chiro-inositol + NAD <=> (2R,3R,4S,5S,6R)-2,3,4,5,6-pentahydroxycyclohexanone + NADH + H+ | cytosol | 1.1.1.18, 1.1.1.369 | scya:EJ357_05660 | -
Scyllo-Inositol:Nad+ Oxidoreductase | scyllo-Inositol + NAD <=> NADH + H+ + 2-Inosose | cytosol | 1.1.1.-, 1.1.1.370 | psac:PSM36_1243 | -

Genes: bagr:BA6348_09400, bfm:BP422_00935, bagr:BA6348_09610, pms:KNP414_05196, scya:EJ357_05660, psac:PSM36_1243